AGORA2 Salmonella enterica enterica sv Typhimurium LT2: Histidine metabolism
Organism: Salmonella enterica enterica sv Typhimurium LT2
16 reactions and 12 genes.

1. ATP phosphoribosyltransferase (ATPPRT), EC 2.4.2.17
   ATP + 5-Phospho-alpha-D-ribose 1-diphosphate → Diphosphate + 1-(5-Phosphoribosyl)-ATP  (cytosol)
   Genes: 99287.12.2193_1.peg

2. phosphoribosyl-ATP pyrophosphatase (PRATPP), EC 3.6.1.31
   H2O + 1-(5-Phosphoribosyl)-ATP → H+ + Diphosphate + 1-(5-Phosphoribosyl)-AMP  (cytosol)
   Genes: 99287.12.2200_5_4.peg

3. phosphoribosyl-AMP cyclohydrolase (PRAMPC), EC 3.5.4.19
   H2O + 1-(5-Phosphoribosyl)-AMP → 1-(5-Phosphoribosyl)-5-[(5-phosphoribosylamino)methylideneamino]imidazole-4-carboxamide  (cytosol)
   Genes: 99287.12.2200_5_4.peg

4. 1-(5-phosphoribosyl)-5-[(5-phosphoribosylamino)methylideneamino)imidazole-4-carboxamide isomerase (PRMICI), EC 5.3.1.16
   1-(5-Phosphoribosyl)-5-[(5-phosphoribosylamino)methylideneamino]imidazole-4-carboxamide ⇌ 5-[(5-phospho-1-deoxyribulos-1-ylamino)methylideneamino]-1-(5-phosphoribosyl)imidazole-4-carboxamide  (cytosol)
   Genes: 99287.12.2198_6.peg

5. Imidazole-glycerol-3-phosphate synthase (IG3PS), EC 2.4.2.-
   L-glutamine + 5-[(5-phospho-1-deoxyribulos-1-ylamino)methylideneamino]-1-(5-phosphoribosyl)imidazole-4-carboxamide → 5-Amino-1-(5-Phospho-D-ribosyl)imidazole-4-carboxamide + D-erythro-1-(Imidazol-4-yl)glycerol 3-phosphate + L-glutamate + H+  (cytosol)
   Genes: 99287.12.2197_7.peg

6. imidazoleglycerol-phosphate dehydratase (IGPDH), EC 4.2.1.19
   D-erythro-1-(Imidazol-4-yl)glycerol 3-phosphate → H2O + 3-(Imidazol-4-yl)-2-oxopropyl phosphate  (cytosol)
   Genes: 99287.12.2196_11_8.peg

7. Histidinol-phosphate aminotransferase (EC 2.6.1.9) (HSTPTr)
   2-Oxoglutarate + L-Histidinol phosphate ⇌ L-glutamate + 3-(Imidazol-4-yl)-2-oxopropyl phosphate  (cytosol)
   Genes: 99287.12.2195_9.peg

8. histidinol-phosphatase (HISTP), EC 3.1.3.15
   H2O + L-Histidinol phosphate → L-Histidinol + phosphate  (cytosol)
   Genes: 99287.12.2196_11_8.peg

9. histidinol dehydrogenase (HISTD), EC 1.1.1.23
   H2O + L-Histidinol + 2 NAD+ → 3 H+ + L-histidine + 2 NADH  (cytosol)
   Genes: 99287.12.2194_15.peg

10. Histidase (HISD), EC 4.3.1.3
   L-histidine → Ammonium + Urocanate  (cytosol)
   Genes: 99287.1.peg.757

11. Urocanase (URCN), EC 4.2.1.49
   H2O + Urocanate → 4-Imidazolone-5-propanoate  (cytosol)

12. Imidazolonepropionase (IZPN), EC 3.5.2.7
   4-Imidazolone-5-propanoate + H2O → N-Formimidoyl-L-glutamate + H+  (cytosol)
   Genes: 99287.1.peg.754

13. formimidoylglutamase (FGLU), EC 3.5.3.8
   N-Formimidoyl-L-glutamate + H2O + H+ → Formamide + L-glutamate  (cytosol)
   Genes: 99287.1.peg.755

14. L-histidinol:NAD+ oxidoreductase (HISTDOX)
   L-Histidinol + NAD+ ⇌ H+ + L-Histidinal + NADH  (cytosol)
   Genes: 99287.1.peg.1997

15. L-histidinal:NAD+ oxidoreductase (HISTLOX)
   H2O + L-Histidinal + NAD+ → 2 H+ + L-histidine + NADH  (cytosol)
   Genes: 99287.1.peg.1997

16. Imidazole Acetaldeyde Dehydrogenase (IMACTD), EC 1.2.1.3
   H2O + imidazole-4-acetaldehyde + NAD+ → 2 H+ + imidazol-4-ylacetate + NADH  (cytosol)
   Genes: 99287.1.peg.3020